Pathway: Galactose metabolism - Plasmodium falciparum Dd2
KEGG pathway pfd00052
Organism: Plasmodium falciparum Dd2 (Eukaryotes > Protists > Alveolates > Apicomplexans)
Projected from a reference pathway through KEGG orthologs, so not all of it need apply to this organism.
Class: Metabolism > Carbohydrate metabolism

Reactions:
alpha-D-Galactose 1-phosphate <=> UDP-alpha-D-galactose. UTP + alpha-D-Galactose 1-phosphate <=> Diphosphate + UDP-alpha-D-galactose (R00502, EC 2.7.7.64). Catalysed by UDP-sugar pyrophosphorylase: PFDG_01194.
alpha-D-Glucose <=> alpha-D-Glucose 6-phosphate. ATP + alpha-D-Glucose <=> ADP + alpha-D-Glucose 6-phosphate (R01786, EC 2.7.1.1). Catalysed by hexokinase: PFDG_04244.
D-Glucose 1-phosphate <=> UDP-glucose. UTP + D-Glucose 1-phosphate <=> Diphosphate + UDP-glucose (R00289, EC 2.7.7.64). Catalysed by UDP-sugar pyrophosphorylase: PFDG_01194.
D-Glucose 1-phosphate <=> alpha-D-Glucose 6-phosphate (R00959, EC 5.4.2.2). Catalysed by phosphoglucomutase: PFDG_03764.
